Generated by homology with MetaCyc database (JunGeng/Microbiota-D3): Bifidobacterium shunt
Organism: Streptococcus constellatus subsp. constellatus
11 reactions and 12 genes.

reaction | equation | compartment | EC | gene rule | PMID
L-lactate dehydrogenase | (S)-lactate + NAD+ <=> NADH + H+ + pyruvate | system | 1.1.1.27 | I6J13_RS02155 | -
glucokinase;alpha-D-glucopyranose 6-kinase;ATP:D-glucose 6-phosphotransferase;hexokinase | ATP + D-Glucose => ADP + D-glucose-6-phosphate + H+ | system | 2.7.1.1, 2.7.1.2 | I6J13_RS02430 or I6J13_RS07560 | -
phosphohexose isomerase;phosphoglucose isomerase;glucose-6-phosphate isomerase;Glucose-6-phosphate isomerase;glucose 6-phosphate isomerase | D-glucose-6-phosphate <=> beta-D-fructofuranose 6-phosphate | system | 5.3.1.9 | I6J13_RS07840 | -
glyceraldehyde-3-phosphate dehydrogenase;NAD-dependent glyceraldehyde-3-phosphate dehydrogenase;NAD+-dependent glyceraldehyde-3-phosphate dehydrogenase;glyceraldehyde 3-phosphate dehydrogenase | D-glyceraldehyde 3-phosphate + NAD+ + phosphate <=> 3-phospho-D-glyceroyl-phosphate + NADH + H+ | system | 1.2.1.12 | gap | -
phosphoglycerate kinase;3-phosphoglycerate kinase | ATP + 3-phospho-D-glycerate <=> ADP + 3-phospho-D-glyceroyl-phosphate | system | 2.7.2.3 | I6J13_RS05975 | -
acetate kinase | acetate + ATP <=> acetyl phosphate + ADP | system | 2.7.2.1 | I6J13_RS05900 | -
enolase;phosphoglycerate enolase;phosphopyruvate hydratase | 2-phospho-D-glycerate <=> phosphoenolpyruvate + H2O | system | 4.2.1.11 | eno | -
pyruvate kinase | ADP + phosphoenolpyruvate + H+ => ATP + pyruvate | system | 2.7.1.40 | pyk | -
transketolase;sedoheptulose-7-phosphate:D-glyceraldehyde-3-phosphate glycoaldehyde transferase | Sedoheptulose7-phosphate + D-glyceraldehyde 3-phosphate <=> ribose-5-phosphate + D-xylulose 5-phosphate | system | 2.2.1.1 | tkt | -
ribose-5-phosphate isomerase;ribose-5-phosphate isomerase A;ribose 5-phosphate isomerase | ribose-5-phosphate <=> D-ribulose 5-phosphate | system | 5.3.1.6 | rpiA | -
ribulose-phosphate 3-epimerase;ribulose phosphate 3-epimerase;pentose-5-phosphate 3-epimerase | D-ribulose 5-phosphate <=> D-xylulose 5-phosphate | system | 5.1.3.1 | rpe | -